Butanoate metabolism in Hungatella hathewayi
Subsystem of 154046.226 (emmamglass/ProbioticsAndWomensHealth), a genome-scale metabolic model of Hungatella hathewayi. It holds 8 reactions and 11 genes.
The model file names no subsystems; reactions are grouped by the subsystem or pathway that their identifiers have in BiGG, VMH, KEGG or MetaCyc, so a group may be only a fragment of its pathway.
The model names genes by KEGG entries, such as cbol:CGC65_05640. These are probably homologs, not this organism's own genes.

reaction | equation | compartment | EC | gene rule | PMID
rxn01236_c: Atp:Butanoate 1-Phosphotransferase | Butyrate + ATP ⇌ ADP + Butanoylphosphate | cytosol | 2.7.2.7 | cbol:CGC65_05640 or ols:Olsu_0527 | -
rxn00871_c: Butanoyl-Coa:Phosphate Butanoyltransferase | Butyryl-CoA + Phosphate ⇌ Butanoylphosphate + CoA | cytosol | 2.3.1.19 | cdf:CD630_24250 or ddf:DEFDS_1240 | -
rxn02527_c: rxn02527 | Butanal + NADH + H+ ⇌ n-Butanol + NAD | cytosol | 1.1.1.- | cbl:CLK_0850 | -
rxn19673_c: ENZRXN-201-RXN | NADPH + H+ + Butanal ⇌ NADP + n-Butanol | cytosol | 1.1.1.- | cbl:CLK_0850 | -
rxn02112_c: (R,R)-Butane-2,3-diol:NAD+ oxidoreductase | BDOH + NAD ⇌ ACTN + NADH + H+ | cytosol | 1.1.1.4 | ooe:OEOE_0217 or barc:AOA65_0251 | -
rxn15373_c: (R)-Acetoin:NAD+ oxidoreductase | (-)-acetoin + NAD ⇌ DTYL + NADH + H+ | cytosol | 1.1.1.303 | ooe:OEOE_0217 or barc:AOA65_0251 | -
rxn34627_c: butanal dehydrogenase | NAD + CoA + Butanal ⇌ NADH + H+ + Butyryl-CoA | cytosol | 1.2.1.10, 1.2.1.57, 1.2.1.87 | csh:Closa_4007 or csh:Closa_4287 or dsa:Desal_0467 | -
rxn25216_c: RXN-8889 | 4-Hydroxybutanoate + Acetyl-CoA ⇌ 4-Hydroxybutyryl-CoA + Acetate | cytosol | 2.8.3.- | mtp:Mthe_0086 | -